One subsystem of Reduced_model_CF_ZeLa_P4_Bio145 (LewisLabUCSD/iCHO3K), a genome-scale metabolic model of an organism or community that the file does not name: 8 reactions and 14 genes.

1. RE2973
   atp c10h12n5o13p3 + 1-phosphatidyl-1d-myo-inositol 5-phosphate(3-) ⇌ H+ + adp c10h12n5o10p2 + 1-phosphatidyl-1d-myo-inositol 3,5-bisphosphate(5-)  (nucleus)
   Genes: Pik3c2a or Pik3c2b or Pik3c2g

2. RE2974, EC 2.7.1.150
   atp c10h12n5o13p3 + 1-phosphatidyl-1d-myo-inositol 3-phosphate(3-) ⇌ H+ + adp c10h12n5o10p2 + 1-phosphatidyl-1d-myo-inositol 3,5-bisphosphate(5-)  (nucleus)

3. 1-Phosphatidylinositol-4-Phosphate 5-Kinase, EC 2.7.1.150
   atp c10h12n5o13p3 + 1-phosphatidyl-1d-myo-inositol(1-) → H+ + adp c10h12n5o10p2 + 1-phosphatidyl-1d-myo-inositol 5-phosphate(3-)  (Golgi apparatus)
   Genes: LOC100750926 or Pip5k1a or Pip5kl1 or Pip5k1c

4. RE2972, EC 2.7.1.149
   atp c10h12n5o13p3 + 1-phosphatidyl-1d-myo-inositol 5-phosphate(3-) ⇌ H+ + phosphatidylinositol 4,5-bisphosphate + adp c10h12n5o10p2  (Golgi apparatus)
   Genes: Pi4ka or Pi4kb

5. RE1447, EC 3.1.3.66, 3.1.3.78
   h2o + phosphatidylinositol 4,5-bisphosphate ⇌ phosphate + 1-phosphatidyl-1d-myo-inositol 5-phosphate(3-)  (mitochondrion)
   Genes: Oxsm

6. RE2972, EC 2.7.1.149
   atp c10h12n5o13p3 + 1-phosphatidyl-1d-myo-inositol 5-phosphate(3-) → H+ + adp c10h12n5o10p2 + phosphatidylinositol 4,5-bisphosphate  (mitochondrion)
   Genes: Pi4ka or Pi4kb

7. RE1957
   atp c10h12n5o13p3 + 1-phosphatidyl-1d-myo-inositol 3,5-bisphosphate(5-) → H+ + adp c10h12n5o10p2 + 1-phosphatidyl-1d-myo-inositol 3,4,5-trisphosphate(7-)  (endoplasmic reticulum)
   Genes: Pip4k2a or Pip4k2b or Pip4k2c

8. RE3268
   h2o + 1-phosphatidyl-1d-myo-inositol 3,4,5-trisphosphate(7-) ⇌ phosphate + 1-phosphatidyl-1d-myo-inositol 3,5-bisphosphate(5-)  (endoplasmic reticulum)
   Genes: LOC100753123

Genes: Oxsm, Pip4k2a, Pip4k2b, Pip4k2c, Pi4ka, Pi4kb, Pik3c2a, Pik3c2b, Pik3c2g, LOC100753123, LOC100750926, Pip5k1a, Pip5kl1, Pip5k1c

Subsystem: PHOSPHATIDYLINOSITOL PHOSPHATE METABOLISM